One subsystem of AGORA2 Enterococcus faecalis TX4000, a genome-scale metabolic model of Enterococcus faecalis TX4000, version 2.01: 6 reactions and 14 genes.

1. S-Alkyl-L-cysteine S-oxide alkyl-sulfenate-lyase
   S-Alkyl-L-cysteine S-oxide <-> 2-aminoacrylic acid + Alkyl sulfenate  (cytosol)
   Genes: HMPREF9496_RS03985 or HMPREF9496_RS04365

2. thiol-containing-reductant:hydroperoxide oxidoreductase
   2 Aryl thiol + Hydroperoxide <-> H2O + alcohol + Oxidized thiol-containing reductant (R-S-S-R)  (cytosol)
   Genes: WP_002367212.1 or WP_002385154.1

3. 2-mercaptoethanesulfonate,acetoacetate:NADP+ oxidoreductase
   Acetoacetate + Coenzyme M + NADP+ <-> CO2 + NADPH + 2-(2-Oxopropylthio)ethanesulfonate  (cytosol)
   Genes: WP_002357780.1

4. S-Methyl-3-phospho-1-thio-D-glycerate phosphohydrolase
   H2O + S-Methyl-3-phospho-1-thio-D-glycerate <-> H+ + S-Methyl-1-thio-D-glycerate + phosphate  (cytosol)
   Genes: HMPREF9496_RS04085

5. Thioredoxin reductase (EC 1.8.1.9)
   H+ + NADPH + Oxidized thioredoxin <-> NADP+ + Reduced thioredoxin  (cytosol)
   Genes: HMPREF9496_RS08840 or WP_002388432.1 or HMPREF9496_RS04000

6. Thiosulfate thiol sulfurtransferase
   2 Reduced glutathione + thiosulfate(2-) <-> Oxidized glutathione + Hydrogen sulfide + Sulfite  (cytosol)
   Genes: WP_002356959.1 or WP_002388226.1 or HMPREF9496_RS06965 or WP_002388307.1 or HMPREF9496_RS15470

Subsystem: Sulfur metabolism